Thiamine metabolism in Oscillibacter sp. 57 20 (metagenomic species pangenome msp_0903)
Subsystem of Gut microbiome atlas model msp_0903, a genome-scale metabolic model of Oscillibacter sp. 57 20 (metagenomic species pangenome msp_0903). It holds 10 reactions.
The model file names no subsystems; reactions are grouped by the subsystem or pathway that their identifiers have in BiGG, VMH, KEGG or MetaCyc, so a group may be only a fragment of its pathway.

1. 1-Deoxy-D-xylulose-5-phosphate pyruvate-lyase (carboxylating), EC 2.2.1.7
   Pyruvate + H+ + Glyceraldehyde3-phosphate -> CO2 + 1-deoxy-D-xylulose5-phosphate  (cytosol)

2. L-cysteine:[ThiI] sulfurtransferase, EC 2.8.1.7
   L-Cysteine + C15811 <-> L-Alanine + C15812  (cytosol)

3. Thiamin diphosphate phosphohydrolase, EC 3.6.1.15
   H2O + TPP -> Phosphate + H+ + Thiamine phosphate  (cytosol)

4. thiamin phosphatase, extracellular, EC 3.1.3.-, 3.1.3.2
   H2O + Thiamine phosphate -> Phosphate + H+ + Thiamin  (cytosol)

5. ATP:thiamin pyrophosphotransferase, EC 2.7.6.2
   ATP + Thiamin -> AMP + TPP  (cytosol)

6. ATP:thiamin pyrophosphotransferase, EC 2.7.4.15, 2.7.6.2
   ATP + TPP <-> ADP + Thiamin triphosphate  (cytosol)

7. Thiamin hydrolase, EC 3.5.99.2
   H2O + Thiamin -> H+ + Toxopyrimidine + 4-Methyl-5--2-hydroxyethyl-thiazole  (cytosol)

8. ATP:4-amino-5-hydroxymethyl-2-methylpyrimidine 5-phosphotransferase, EC 2.7.1.49
   ATP + Toxopyrimidine -> ADP + 4-Amino-5-phosphomethyl-2-methylpyrimidine  (cytosol)

9. ATP:4-amino-2-methyl-5-phosphomethylpyrimidine phosphotransferase, EC 2.7.4.7
   ATP + 4-Amino-5-phosphomethyl-2-methylpyrimidine <-> ADP + 4-Amino-2-methyl-5-diphosphomethylpyrimidine  (cytosol)

10. 2-Methyl-4-amino-5-hydroxymethylpyrimidine-diphosphate:4-methyl-5-, EC 2.5.1.3
   H+ + 4-Methyl-5--2-phosphoethyl-thiazole + 4-Amino-2-methyl-5-diphosphomethylpyrimidine <-> PPi + Thiamine phosphate  (cytosol)